Path2Models BMID000000141453: Styrene degradation
Organism: Mycobacterium leprae (strain Br4923)
4 reactions and 2 genes.
The model assigns no subsystems; reactions are grouped by the KEGG pathway of their KEGG reaction, so a group may be only a fragment of its pathway. Arrows are two-way because the pipeline did not curate directions.

reaction | equation | compartment | EC | gene rule | PMID
MNXR706_i: 2-phenylacetamide amidohydrolase | H(+) + H2O + 2-phenylacetamide ⇌ H(+) + NH4(+) + phenylacetate | intracellular | 3.5.1.4 | MLBr_01596 | -
MNXR55043_i: R05551 | H2O + acrylamide ⇌ acrylate + NH4(+) | intracellular | 3.5.1.4, 3.5.1.49 | MLBr_01596 or MetaCyc_GJP6_1628_MONOMER | -
MNXR9964_i: Acrylonitrile aminohydrolase | H(+) + 2 H2O + acrylonitrile ⇌ H(+) + acrylate + NH4(+) | intracellular | 3.5.5.1, 3.5.5.5, 3.5.5.7 | - | -
MNXR11690_i: acrylamide hydro-lyase | H2O + acrylonitrile ⇌ acrylamide | intracellular | 4.2.1.66, 4.2.1.84 | - | -

Genes: MLBr_01596, MetaCyc_GJP6_1628_MONOMER